A KEGG organism pathway
Organism: Rhodopseudomonas palustris HaA2 (Prokaryotes > Bacteria > Alphaproteobacteria > Rhodopseudomonas)
Projected from a reference pathway through KEGG orthologs, so not all of it need apply to this organism.

## Reaction sequence 1
1) L-Serine <=> O-Acetyl-L-serine. L-Serine + Acetyl-CoA <=> O-Acetyl-L-serine + CoA (R00586, EC 2.3.1.30). Catalysed by serine O-acetyltransferase: RPB_2135.
2) O-Acetyl-L-serine + Hydrogen sulfide => L-Cysteine. O-Acetyl-L-serine + Hydrogen sulfide <=> L-Cysteine + Acetate (R00897, EC 2.5.1.47). Catalysed by cysteine synthase: RPB_0477, RPB_2907.

## Reaction sequence 2 (genes listed for only part of it)
1) L-Aspartate => 4-Phospho-L-aspartate. ATP + L-Aspartate <=> ADP + 4-Phospho-L-aspartate (R00480, EC 2.7.2.4). Catalysed by aspartate kinase: RPB_0077.
2) 4-Phospho-L-aspartate => L-Aspartate 4-semialdehyde. L-Aspartate 4-semialdehyde + Orthophosphate + NADP+ <=> 4-Phospho-L-aspartate + NADPH + H+ (R02291, EC 1.2.1.11). Catalysed by aspartate-semialdehyde dehydrogenase: RPB_0338.
3) L-Aspartate 4-semialdehyde <=> L-Homoserine. L-Homoserine + NAD+ <=> L-Aspartate 4-semialdehyde + NADH + H+ (R01773, EC 1.1.1.3). Catalysed by homoserine dehydrogenase: RPB_2966. Alternatively: L-Homoserine + NADP+ <=> L-Aspartate 4-semialdehyde + NADPH + H+ (R01775, EC 1.1.1.3). Catalysed by homoserine dehydrogenase: RPB_2966.
4) L-Homoserine <=> O-Succinyl-L-homoserine. Succinyl-CoA + L-Homoserine <=> CoA + O-Succinyl-L-homoserine (R01777, EC 2.3.1.46). Catalysed by homoserine O-acetyltransferase/O-succinyltransferase: RPB_4252; homoserine O-succinyltransferase/O-acetyltransferase: RPB_1002.
5) O-Succinyl-L-homoserine => L-Cystathionine. Reaction R03260. No gene is listed for this step.
6) From the product of step 3: L-Homoserine => O-Phospho-L-homoserine. Reaction R01771. No gene is listed for this step.
7) O-Phospho-L-homoserine => L-Cystathionine. Reaction R13363. No gene is listed for this step.
8) L-Cystathionine => L-Homocysteine. L-Cystathionine + H2O <=> L-Homocysteine + Ammonia + Pyruvate (R01286, EC 4.4.1.13). Catalysed by cysteine-S-conjugate beta-lyase: RPB_2913.
9) L-Homocysteine => L-Methionine. 5-Methyltetrahydrofolate + L-Homocysteine <=> Tetrahydrofolate + L-Methionine (R00946, EC 2.1.1.13). Catalysed by 5-methyltetrahydrofolate--homocysteine methyltransferase: RPB_1764. Alternatively: 5-Methyltetrahydropteroyltri-L-glutamate + L-Homocysteine <=> Tetrahydropteroyltri-L-glutamate + L-Methionine (R04405, EC 2.1.1.14). Catalysed by 5-methyltetrahydropteroyltriglutamate--homocysteine methyltransferase: RPB_3210.

## Reaction sequence 3 (genes listed for only part of it)
1) L-Methionine => S-Adenosyl-L-methionine. Orthophosphate + Diphosphate + S-Adenosyl-L-methionine <=> ATP + L-Methionine + H2O (R00177, EC 2.5.1.6). Catalysed by S-adenosylmethionine synthetase: RPB_1588.
2) S-Adenosyl-L-methionine => S-Adenosyl-L-homocysteine. S-Adenosyl-L-methionine + DNA cytosine <=> S-Adenosyl-L-homocysteine + 5-Methylcytosine in DNA (R04858, EC 2.1.1.37). Catalysed by DNA (cytosine-5)-methyltransferase 1: RPB_0472, RPB_2193, RPB_3325.
3) S-Adenosyl-L-homocysteine => L-Homocysteine. S-Adenosyl-L-homocysteine + H2O <=> Adenosine + L-Homocysteine (R00192, EC 3.13.2.1). Catalysed by adenosylhomocysteinase: RPB_1589.
4) L-Serine + L-Homocysteine => L-Cystathionine. Reaction R01290. No gene is listed for this step.

## Further reactions
- S-Adenosyl-L-methionine => S-Adenosylmethioninamine. S-Adenosyl-L-methionine + H+ <=> S-Adenosylmethioninamine + CO2 (R00178, EC 4.1.1.50). Catalysed by S-adenosylmethionine decarboxylase: RPB_2045.
- 5'-Methylthioadenosine => S-Methyl-5-thio-D-ribose 1-phosphate. 5'-Methylthioadenosine + Orthophosphate <=> Adenine + S-Methyl-5-thio-D-ribose 1-phosphate (R01402, EC 2.4.2.28). Catalysed by 5'-methylthioadenosine phosphorylase: RPB_4698; purine-nucleoside/S-methyl-5'-thioadenosine phosphorylase / adenosine deaminase: RPB_4166.
- S-Methyl-5-thio-D-ribose 1-phosphate <=> S-Methyl-5-thio-D-ribulose 1-phosphate (R04420, EC 5.3.1.23). Catalysed by methylthioribose-1-phosphate isomerase: RPB_4697.
- L-Methionine => Methanethiol. L-Methionine + H2O <=> Methanethiol + Ammonia + 2-Oxobutanoate (R00654, EC 4.4.1.11). Catalysed by methionine-gamma-lyase: RPB_0450.
- Methanethiol => L-Methionine. O-Acetyl-L-homoserine + Methanethiol <=> L-Methionine + Acetate (R00651, EC 2.5.1.49). Catalysed by O-acetylhomoserine (thiol)-lyase: RPB_1001, RPB_1360, RPB_2667, RPB_3960.
- S-Methyl-5-thio-D-ribulose 1-phosphate <=> S-Methyl-1-thio-D-xylulose 5-phosphate (R12718, EC 5.3.3.23). Catalysed by S-methyl-5-thioribulose 1-phosphate isomerase: RPB_3227.
- S-Methyl-1-thio-D-xylulose 5-phosphate => 1-Deoxy-D-xylulose 5-phosphate. S-Methyl-1-thio-D-xylulose 5-phosphate + Glutathione <=> 1-Deoxy-D-xylulose 5-phosphate + S-(Methylsulfanyl)glutathione (R12946, EC 2.8.4.6). Catalysed by S-methyl-1-thioxylulose 5-phosphate methylthiotransferase: RPB_3226.
- L-Homoserine => O-Acetyl-L-homoserine. Acetyl-CoA + L-Homoserine <=> CoA + O-Acetyl-L-homoserine (R01776, EC 2.3.1.31). Catalysed by homoserine O-acetyltransferase/O-succinyltransferase: RPB_4252; homoserine O-succinyltransferase/O-acetyltransferase: RPB_1002.
- O-Acetyl-L-homoserine => L-Homocysteine. O-Acetyl-L-homoserine + Hydrogen sulfide <=> L-Homocysteine + Acetate (R01287, EC 2.5.1.49). Catalysed by O-acetylhomoserine (thiol)-lyase: RPB_1001, RPB_1360, RPB_2667, RPB_3960.
- O-Acetyl-L-homoserine => L-Homocysteine. O-Acetyl-L-homoserine + Thiosulfate + Thioredoxin + H+ <=> L-Homocysteine + Sulfite + Thioredoxin disulfide + Acetate (R02026). Catalysed by O-acetylhomoserine (thiol)-lyase: RPB_1001, RPB_1360, RPB_2667, RPB_3960.
- 2-Oxobutanoate <=> (S)-2-Aminobutanoate. (S)-2-Aminobutanoate + 2-Oxoglutarate <=> 2-Oxobutanoate + L-Glutamate (R10991, EC 2.6.1.42). Catalysed by branched-chain amino acid aminotransferase: RPB_0999, RPB_4175.
- (S)-2-Aminobutanoate => gamma-L-Glutamyl-L-2-aminobutyrate. ATP + L-Glutamate + (S)-2-Aminobutanoate <=> ADP + Orthophosphate + gamma-L-Glutamyl-L-2-aminobutyrate (R10993, EC 6.3.2.2). Catalysed by glutamate---cysteine ligase: RPB_4597.
- O-Succinyl-L-homoserine => L-Homocysteine. O-Succinyl-L-homoserine + Hydrogen sulfide <=> L-Homocysteine + Succinate (R01288, EC 2.5.1.-). Catalysed by O-succinylhomoserine sulfhydrylase: RPB_0791.
- L-Cysteine <=> Pyruvate. L-Cysteine + H2O <=> Hydrogen sulfide + Pyruvate + Ammonia (R00782, EC 4.4.1.13, 4.4.1.28). Catalysed by cysteine-S-conjugate beta-lyase: RPB_2913; L-cysteine desulfidase: RPB_3087.
- 3-Sulfino-L-alanine => 3-Sulfinylpyruvate. 3-Sulfino-L-alanine + 2-Oxoglutarate <=> 3-Sulfinylpyruvate + L-Glutamate (R02619, EC 2.6.1.1). Catalysed by aspartate aminotransferase: RPB_1297.
- Mercaptopyruvate => Pyruvate. Mercaptopyruvate + Thioredoxin <=> Hydrogen sulfide + Pyruvate + Thioredoxin disulfide (R03105, EC 2.8.1.2). Catalysed by thiosulfate/3-mercaptopyruvate sulfurtransferase: RPB_0306, RPB_1915.
- L-Cysteine <=> Mercaptopyruvate. L-Cysteine + 2-Oxoglutarate <=> Mercaptopyruvate + Glutamate (R00896, EC 2.6.1.1). Catalysed by aspartate aminotransferase: RPB_1297.
- L-Cysteate <=> 3-Sulfopyruvate. L-Cysteate + 2-Oxoglutarate <=> 3-Sulfopyruvate + L-Glutamate (R02433, EC 2.6.1.1). Catalysed by aspartate aminotransferase: RPB_1297.
- L-Cystine => Thiocysteine. L-Cystine + H2O <=> Pyruvate + Ammonia + Thiocysteine (R02408, EC 4.4.1.13). Catalysed by cysteine-S-conjugate beta-lyase: RPB_2913.
- O-Phospho-L-serine <=> 3-Phosphonooxypyruvate. O-Phospho-L-serine + 2-Oxoglutarate <=> 3-Phosphonooxypyruvate + L-Glutamate (R04173, EC 2.6.1.52). Catalysed by phosphoserine aminotransferase: RPB_1314.
- 3-Phosphonooxypyruvate <=> 3-Phospho-D-glycerate. 3-Phospho-D-glycerate + NAD+ <=> 3-Phosphonooxypyruvate + NADH + H+ (R01513, EC 1.1.1.95). Catalysed by D-3-phosphoglycerate dehydrogenase / 2-oxoglutarate reductase: RPB_1315, RPB_4226.
- O-Phospho-L-serine => L-Cysteine. O-Phospho-L-serine + Hydrogen sulfide <=> L-Cysteine + Orthophosphate (R07274, EC 2.5.1.47). Catalysed by cysteine synthase: RPB_0477, RPB_2907.
- (2R)-3-Sulfolactate <=> 3-Sulfopyruvate. (2R)-3-Sulfolactate + NAD+ <=> 3-Sulfopyruvate + NADH + H+ (R07136, EC 1.1.1.37). Catalysed by malate dehydrogenase: RPB_0281.

Name of this pathway: Cysteine and methionine metabolism - Rhodopseudomonas palustris HaA2
KEGG pathway rpb00270
Class: Metabolism > Amino acid metabolism

Cysteine and methionine are sulfur-containing amino acids. Cysteine is synthesized from serine through different pathways in different organism groups. In bacteria and plants, cysteine is converted from serine (via acetylserine) by transfer of hydrogen sulfide. In animals, methionine-derived homocysteine is used as sulfur source and its condensation product with serine (cystathionine) is converted to cysteine. Cysteine is metabolized to pyruvate in multiple routes. Methionine is an essential amino acid, which animals cannot synthesize. In bacteria and plants, methionine is synthesized from aspartate. S-Adenosylmethionine (SAM), synthesized from methionine and ATP, is a methyl group donor in many important transfer reactions including DNA methylation for regulation of gene expression. SAM may also be used to regenerate methionine in the methionine salvage pathway.

## Modules complete in this genome
- Cysteine biosynthesis, serine => cysteine (M00021)
